iCN718 strain model 470.2928: Selenoamino acid metabolism
Organism: Acinetobacter baumannii strain 470.2928
7 reactions and 8 genes.

reaction | equation | compartment | EC | gene rule | PMID
SELCYSTL: Selenocystathionine L-homocysteine-lyase (deaminating), cytosol | H2O + Selenocystathionine => H+ + Ammonium + Pyruvate + Selenohomocysteine | cytosol | 4.4.1.8 | ABAYE0405 | -
SEAHCYSHYD_1: Se-Adenosylselenohomocysteine hydrolase | H2O + Se-Adenosylselenohomocysteine <=> Adenosine + H+ + Selenohomocysteine | cytosol | 3.3.1.1 | ABAYE1142 | -
SEAHCYSHYD: Se-Adenosylselenohomocysteine hydrolase | H2O + Se-Adenosylselenohomocysteine => Adenosine + Selenohomocysteine | cytosol | 3.3.1.1 | - | -
SELMETAT: Selenomethionine adenosyltransferase | ATP C10H12N5O13P3 + H2O + Selenomethionine => Phosphate + Diphosphate + Se-Adenosylselenomethionine | cytosol | 2.5.1.6 | ABAYE2118 | -
SELADT: Selenate adenylyltransferase | ATP C10H12N5O13P3 + H+ + Selenate <=> Adenylylselenate + Diphosphate | cytosol | 2.7.7.4 | ABAYE2790 and ABAYE2791 | -
ACSERL: O3-Acetyl-L-serine acetate-lyase (adding hydrogen sulfide), cytosol | O-Acetyl-L-serine + Selenide => Acetate + 2 H+ + Selenocysteine | cytosol | 2.5.1.47 | ABAYE3184 or ABAYE3696 | -
SELCYSLY3: Selenocysteine lyase (nadph) | Nicotinamide adenine dinucleotide phosphate - reduced + Selenocysteine <=> L-Alanine + Nicotinamide adenine dinucleotide phosphate + Selenide | cytosol | - | ABAYE2250 | -

Genes: ABAYE0405, ABAYE2118, ABAYE3184, ABAYE3696, ABAYE2790, ABAYE2791, ABAYE1142, ABAYE2250